A KEGG organism pathway
Organism: Streptomyces solicathayae (Prokaryotes > Bacteria > Actinomycetota > Streptomyces)
Derived from the reference map by orthology, which does not show that the pathway is active here.
Only part of this genome's gene assignments is listed here.

## Reaction sequence 1
Step 1: beta-D-Glucose 6-phosphate <=> D-Glucono-1,5-lactone 6-phosphate. beta-D-Glucose 6-phosphate + NADP+ <=> D-Glucono-1,5-lactone 6-phosphate + NADPH + H+ (R02736, EC 1.1.1.363, 1.1.1.49). Catalysed by glucose-6-phosphate 1-dehydrogenase: zwf (R2D22_28300). Alternatively: beta-D-Glucose 6-phosphate + NAD+ <=> D-Glucono-1,5-lactone 6-phosphate + NADH + H+ (R10907, EC 1.1.1.363). Catalysed by glucose-6-phosphate 1-dehydrogenase: zwf.
Step 2: D-Glucono-1,5-lactone 6-phosphate <=> 6-Phospho-D-gluconate. D-Glucono-1,5-lactone 6-phosphate + H2O <=> 6-Phospho-D-gluconate (R02035, EC 3.1.1.31). Catalysed by 6-phosphogluconolactonase: pgl (R2D22_28290).
Step 3: 6-Phospho-D-gluconate <=> D-Ribulose 5-phosphate. 6-Phospho-D-gluconate + NADP+ <=> D-Ribulose 5-phosphate + CO2 + NADPH + H+ (R01528, EC 1.1.1.44). Catalysed by 6-phosphogluconate dehydrogenase: gnd (R2D22_18360). Alternatively: 6-Phospho-D-gluconate + NAD+ <=> D-Ribulose 5-phosphate + CO2 + NADH + H+ (R10221, EC 1.1.1.343). Catalysed by 6-phosphogluconate dehydrogenase: gnd.

## Reaction sequence 2 (genes listed for only part of it)
Step 1: D-Fructose 6-phosphate + D-Glyceraldehyde 3-phosphate <=> D-Erythrose 4-phosphate + D-Xylulose 5-phosphate (R01067, EC 2.2.1.1). Catalysed by transketolase: R2D22_05730.
Step 2: D-Erythrose 4-phosphate + D-Fructose 6-phosphate <=> Sedoheptulose 7-phosphate + D-Glyceraldehyde 3-phosphate. Sedoheptulose 7-phosphate + D-Glyceraldehyde 3-phosphate <=> D-Erythrose 4-phosphate + D-Fructose 6-phosphate (R08575, EC 2.2.1.2). Catalysed by transaldolase: tal (R2D22_28305).
Step 3: Sedoheptulose 7-phosphate + D-Glyceraldehyde 3-phosphate <=> D-Ribose 5-phosphate + D-Xylulose 5-phosphate (R01641, EC 2.2.1.1). Catalysed by transketolase: R2D22_05730.
Step 4: D-Xylulose 5-phosphate <=> D-Ribulose 5-phosphate. D-Ribulose 5-phosphate <=> D-Xylulose 5-phosphate (R01529, EC 5.1.3.1). Catalysed by ribulose-phosphate 3-epimerase: rpe (R2D22_30795).
Step 5: D-Ribulose 5-phosphate <=> D-Ribose 5-phosphate. Reaction R01056.

## Reaction sequence 3 (genes listed for only part of it)
Step 1: Sulfate <=> Adenylyl sulfate. ATP + Sulfate <=> Diphosphate + Adenylyl sulfate (R00529, EC 2.7.7.4). Catalysed by sulfate adenylyltransferase subunit 2: cysD (R2D22_08315).
Step 2: Adenylyl sulfate <=> 3'-Phosphoadenylyl sulfate. ATP + Adenylyl sulfate <=> ADP + 3'-Phosphoadenylyl sulfate (R00509, EC 2.7.1.25). Catalysed by adenylylsulfate kinase: cysC (R2D22_08310).
Step 3: 3'-Phosphoadenylyl sulfate <=> Sulfite. Thioredoxin + 3'-Phosphoadenylyl sulfate <=> Thioredoxin disulfide + Sulfite + Adenosine 3',5'-bisphosphate (R02021, EC 1.8.4.8). Catalysed by phosphoadenosine phosphosulfate reductase: R2D22_08305.
Step 4: Sulfite <=> Hydrogen sulfide. Reaction R00858 or R00859.

## Reaction sequence 4 (genes listed for only part of it)
Step 1: beta-D-Glucose 6-phosphate <=> D-Glucono-1,5-lactone 6-phosphate. Reaction R02736 (zwf), as in step 1 of reaction sequence 1. Alternatively: Reaction R10907 (zwf), as in step 1 of reaction sequence 1.
Step 2: D-Glucono-1,5-lactone 6-phosphate <=> 6-Phospho-D-gluconate. Reaction R02035 (pgl), as in step 2 of reaction sequence 1.
Step 3: 6-Phospho-D-gluconate <=> D-Ribulose 5-phosphate. Reaction R01528 (gnd), as in step 3 of reaction sequence 1. Alternatively: Reaction R10221 (gnd), as in step 3 of reaction sequence 1.
Step 4: D-Ribulose 5-phosphate <=> D-Xylulose 5-phosphate. Reaction R01529 (rpe), as in step 4 of reaction sequence 2.
Step 5: From the product of step 3: D-Ribulose 5-phosphate <=> D-Ribose 5-phosphate. Reaction R01056.
Step 6: D-Ribose 5-phosphate + D-Xylulose 5-phosphate <=> Sedoheptulose 7-phosphate + D-Glyceraldehyde 3-phosphate. Reaction R01641 (R2D22_05730), as in step 3 of reaction sequence 2.
Step 7: Sedoheptulose 7-phosphate + D-Glyceraldehyde 3-phosphate <=> D-Erythrose 4-phosphate + D-Fructose 6-phosphate. Reaction R08575 (tal), as in step 2 of reaction sequence 2.
Step 8: D-Erythrose 4-phosphate + D-Xylulose 5-phosphate <=> D-Fructose 6-phosphate + D-Glyceraldehyde 3-phosphate. Reaction R01067 (R2D22_05730), as in step 1 of reaction sequence 2.
Step 9: D-Fructose 6-phosphate <=> alpha-D-Glucose 6-phosphate. alpha-D-Glucose 6-phosphate <=> D-Fructose 6-phosphate (R13199, EC 5.3.1.9). Catalysed by glucose-6-phosphate isomerase: pgi (R2D22_28275).
Step 10: alpha-D-Glucose 6-phosphate <=> beta-D-Glucose 6-phosphate (R02739, EC 5.3.1.9). Catalysed by glucose-6-phosphate isomerase: pgi.

## Reaction sequence 5 (genes listed for only part of it)
Step 1: 5-Amino-6-(1-D-ribitylamino)uracil <=> 5-Amino-5-(4-hydroxybenzyl)-6-(D-ribitylimino)-5,6-dihydrouracil. 5-Amino-6-(1-D-ribitylamino)uracil + L-Tyrosine + S-Adenosyl-L-methionine <=> 5-Amino-5-(4-hydroxybenzyl)-6-(D-ribitylimino)-5,6-dihydrouracil + Iminoglycine + L-Methionine + 5'-Deoxyadenosine (R12161, EC 2.5.1.147). Catalysed by FO synthase: R2D22_21500.
Step 2: 5-Amino-5-(4-hydroxybenzyl)-6-(D-ribitylimino)-5,6-dihydrouracil <=> 7,8-Didemethyl-8-hydroxy-5-deazariboflavin. 5-Amino-5-(4-hydroxybenzyl)-6-(D-ribitylimino)-5,6-dihydrouracil + S-Adenosyl-L-methionine <=> 7,8-Didemethyl-8-hydroxy-5-deazariboflavin + Ammonia + L-Methionine + 5'-Deoxyadenosine (R12162, EC 4.3.1.32). Catalysed by FO synthase: R2D22_21500.
Step 3: New starting compound: (2S)-2-Phospholactate <=> (2S)-Lactyl-2-diphospho-5'-guanosine. (2S)-2-Phospholactate + GTP <=> (2S)-Lactyl-2-diphospho-5'-guanosine + Diphosphate (R09397, EC 2.7.7.68). Catalysed by 2-phospho-L-lactate/phosphoenolpyruvate guanylyltransferase: cofC (R2D22_10850).
Step 4: (2S)-Lactyl-2-diphospho-5'-guanosine + 7,8-Didemethyl-8-hydroxy-5-deazariboflavin <=> Coenzyme F420-0. 7,8-Didemethyl-8-hydroxy-5-deazariboflavin + (2S)-Lactyl-2-diphospho-5'-guanosine <=> Coenzyme F420-0 + GMP (R09398, EC 2.7.8.28). Catalysed by LPPG:FO 2-phospho-L-lactate transferase: cofD (R2D22_22665).
Step 5: Coenzyme F420-0 <=> Coenzyme F420-1. Reaction R09399.
Step 6: Coenzyme F420-1 <=> Coenzyme F420. Reaction R09400.

## Reaction sequence 6 (genes listed for only part of it)
Step 1: Phosphoenolpyruvate <=> Oxaloacetate. Orthophosphate + Oxaloacetate <=> H2O + Phosphoenolpyruvate + CO2 (R00345, EC 4.1.1.31). Catalysed by phosphoenolpyruvate carboxylase: ppc (R2D22_22115).
Step 2: Oxaloacetate <=> (S)-Malate. Reaction R00343.
Step 3: (S)-Malate <=> Pyruvate + CO2. Reaction R00216.
Step 4: Pyruvate <=> Phosphoenolpyruvate. ATP + Pyruvate + Orthophosphate <=> AMP + Phosphoenolpyruvate + Diphosphate (R00206, EC 2.7.9.1). Catalysed by pyruvate, orthophosphate dikinase: ppdK (R2D22_25155).

## Further reactions
(S)-Methylmalonyl-CoA <=> (R)-Methylmalonyl-CoA. (R)-Methylmalonyl-CoA <=> (S)-Methylmalonyl-CoA (R02765, EC 5.1.99.1). Catalysed by methylmalonyl-CoA/ethylmalonyl-CoA epimerase: mce (R2D22_11690).
Succinate <=> Fumarate. Quinone + Succinate <=> Hydroquinone + Fumarate (R02164, EC 1.3.5.1). Catalysed by succinate dehydrogenase flavoprotein subunit: R2D22_04665.
Fumarate <=> (S)-Malate. (S)-Malate <=> Fumarate + H2O (R01082, EC 4.2.1.2). Catalysed by fumarate hydratase, class I: R2D22_13260.
Acetoacetyl-CoA <=> Acetyl-CoA. 2 Acetyl-CoA <=> CoA + Acetoacetyl-CoA (R00238, EC 2.3.1.16, 2.3.1.9). Catalysed by acetyl-CoA C-acetyltransferase: R2D22_34510; acetyl-CoA acyltransferase: R2D22_31445.
4-Hydroxy-2-oxopentanoate <=> Pyruvate + Acetaldehyde. Acetaldehyde + Pyruvate <=> 4-Hydroxy-2-oxopentanoate (R00750, EC 4.1.3.39). Catalysed by 4-hydroxy 2-oxovalerate aldolase: dmpG (R2D22_27785).
Succinate <=> Succinyl-CoA. ATP + Succinate + CoA <=> ADP + Orthophosphate + Succinyl-CoA (R00405, EC 6.2.1.5). Catalysed by succinyl-CoA synthetase alpha subunit: sucD (R2D22_14695); succinyl-CoA synthetase beta subunit: sucC (R2D22_14700).
Isocitrate <=> cis-Aconitate. Isocitrate <=> cis-Aconitate + H2O (R01900, EC 4.2.1.3). Catalysed by aconitate hydratase A / 2-methylisocitrate dehydratase: acnA (R2D22_09000).
cis-Aconitate <=> Citrate. Citrate <=> cis-Aconitate + H2O (R01325, EC 4.2.1.3). Catalysed by aconitate hydratase A / 2-methylisocitrate dehydratase: acnA.
(2S)-Ethylmalonyl-CoA <=> (2R)-Ethylmalonyl-CoA (R09979, EC 5.1.99.1). Catalysed by methylmalonyl-CoA/ethylmalonyl-CoA epimerase: mce.
2-Oxoglutarate <=> L-Glutamate. L-Glutamate + NADP+ + H2O <=> 2-Oxoglutarate + Ammonia + NADPH + H+ (R00248, EC 1.4.1.13). Catalysed by glutamate synthase (NADPH) large chain: gltB (R2D22_27590).
D-Glyceraldehyde 3-phosphate <=> Glycerone phosphate (R01015, EC 5.3.1.1). Catalysed by triosephosphate isomerase (TIM): tpiA (R2D22_28255).
D-Fructose 1,6-bisphosphate <=> D-Fructose 6-phosphate. D-Fructose 1,6-bisphosphate + H2O <=> D-Fructose 6-phosphate + Orthophosphate (R00762, EC 3.1.3.11). Catalysed by fructose-1,6-bisphosphatase II: glpX (R2D22_13235).
5-Aminopentanamide <=> 5-Aminopentanoate. 5-Aminopentanamide + H2O <=> 5-Aminopentanoate + Ammonia (R02273, EC 3.5.1.30). Catalysed by 5-aminopentanamidase: R2D22_30840.
5-Aminopentanoate <=> 5-Oxopentanoate. 5-Aminopentanoate + 2-Oxoglutarate <=> 5-Oxopentanoate + L-Glutamate (R02274, EC 2.6.1.48). Catalysed by 4-aminobutyrate aminotransferase / (S)-3-amino-2-methylpropionate transaminase / 5-aminovalerate transaminase: gabT (R2D22_10410).
(S)-2-Hydroxyglutarate <=> 2-Oxoglutarate. (S)-2-Hydroxyglutarate + Quinone <=> 2-Oxoglutarate + Hydroquinone (R12217, EC 1.1.5.13). Catalysed by (S)-2-hydroxyglutarate dehydrogenase: lhgO (R2D22_19645).
Glycine <=> L-Serine. 5,10-Methylenetetrahydrofolate + Glycine + H2O <=> Tetrahydrofolate + L-Serine (R00945, EC 2.1.2.1). Catalysed by glycine hydroxymethyltransferase: glyA (R2D22_11335), glyA (R2D22_11870), glyA (R2D22_14595).
2-Phospho-D-glycerate <=> Phosphoenolpyruvate. 2-Phospho-D-glycerate <=> Phosphoenolpyruvate + H2O (R00658, EC 4.2.1.11). Catalysed by enolase 1/2/3: eno (R2D22_22335), eno (R2D22_34275).
Phenylacetic acid <=> Phenylacetyl-CoA. ATP + Phenylacetic acid + CoA <=> AMP + Diphosphate + Phenylacetyl-CoA (R02539, EC 6.2.1.30). Catalysed by phenylacetate-CoA ligase: paaK (R2D22_34440).
Phenylacetyl-CoA <=> 2-(1,2-Epoxy-1,2-dihydrophenyl)acetyl-CoA. Phenylacetyl-CoA + Oxygen + NADPH + H+ <=> 2-(1,2-Epoxy-1,2-dihydrophenyl)acetyl-CoA + H2O + NADP+ (R09838, EC 1.14.13.149). Catalysed by ring-1,2-phenylacetyl-CoA epoxidase subunit PaaA: paaA (R2D22_18125); ring-1,2-phenylacetyl-CoA epoxidase subunit PaaB: paaB (R2D22_18130); ring-1,2-phenylacetyl-CoA epoxidase subunit PaaC: paaC (R2D22_18135); ring-1,2-phenylacetyl-CoA epoxidase subunit PaaD: paaD (R2D22_18140).
3-Oxoadipyl-CoA <=> Succinyl-CoA. Succinyl-CoA + Acetyl-CoA <=> CoA + 3-Oxoadipyl-CoA (R00829, EC 2.3.1.16). Catalysed by acetyl-CoA acyltransferase: R2D22_31445.
Acetyl phosphate <=> Acetyl-CoA. Acetyl-CoA + Orthophosphate <=> CoA + Acetyl phosphate (R00230, EC 2.3.1.8). Catalysed by phosphate acetyltransferase: pta (R2D22_11555).
Acetate <=> Acetyl-CoA. ATP + Acetate + CoA <=> AMP + Diphosphate + Acetyl-CoA (R00235, EC 6.2.1.1). Catalysed by acetyl-CoA synthetase: R2D22_07620.
5,10-Methylenetetrahydrofolate <=> 5-Methyltetrahydrofolate. 5-Methyltetrahydrofolate + NAD+ <=> 5,10-Methylenetetrahydrofolate + NADH + H+ (R07168, EC 1.5.1.54). Catalysed by methylenetetrahydrofolate reductase (NADH): metF (R2D22_27165).
2-Dehydro-3-deoxy-6-phospho-D-gluconate <=> Pyruvate + D-Glyceraldehyde 3-phosphate. 2-Dehydro-3-deoxy-6-phospho-D-gluconate <=> D-Glyceraldehyde 3-phosphate + Pyruvate (R05605, EC 4.1.2.14). Catalysed by 2-dehydro-3-deoxyphosphogluconate aldolase / (4S)-4-hydroxy-2-oxoglutarate aldolase: eda (R2D22_26160).
3-Oxopropanoate <=> Acetyl-CoA. 3-Oxopropanoate + CoA + NAD+ <=> Acetyl-CoA + CO2 + NADH + H+ (R00705, EC 1.2.1.18, 1.2.1.27). Catalysed by malonate-semialdehyde dehydrogenase (acetylating) / methylmalonate-semialdehyde dehydrogenase: mmsA (R2D22_24035).
3-Oxopropanoate <=> Acetyl-CoA. 3-Oxopropanoate + CoA + NADP+ <=> Acetyl-CoA + CO2 + NADPH + H+ (R00706, EC 1.2.1.18). Catalysed by malonate-semialdehyde dehydrogenase (acetylating) / methylmalonate-semialdehyde dehydrogenase: mmsA.
D-Fructose 6-phosphate <=> D-Fructose 1,6-bisphosphate. ATP + D-Fructose 6-phosphate <=> ADP + D-Fructose 1,6-bisphosphate (R00756, EC 2.7.1.11). Catalysed by ATP-dependent phosphofructokinase / diphosphate-dependent phosphofructokinase: R2D22_27085.
Nitrite <=> Ammonia. Ammonia + 3 NAD+ + 2 H2O <=> Nitrite + 3 NADH + 3 H+ (R00787, EC 1.7.1.15). Catalysed by nitrite reductase (NADH) small subunit: nirD (R2D22_25195).
(Z)-But-2-ene-1,2,3-tricarboxylate <=> (2S,3R)-3-Hydroxybutane-1,2,3-tricarboxylate. (2S,3R)-3-Hydroxybutane-1,2,3-tricarboxylate <=> (Z)-But-2-ene-1,2,3-tricarboxylate + H2O (R04425, EC 4.2.1.99). Catalysed by aconitate hydratase A / 2-methylisocitrate dehydratase: acnA.
Acetaldehyde <=> Acetate. Acetaldehyde + NAD+ + H2O <=> Acetate + NADH + H+ (R00710, EC 1.2.1.3). Catalysed by aldehyde dehydrogenase (NAD+): R2D22_16720.
Acetaldehyde <=> Acetate. Acetaldehyde + NADP+ + H2O <=> Acetate + NADPH + H+ (R00711, EC 1.2.1.-). Catalysed by aldehyde dehydrogenase: R2D22_02270.
Glycolate <=> Glyoxylate. Glycolate + Oxygen <=> Glyoxylate + Hydrogen peroxide (R00475, EC 1.1.3.15). Catalysed by glycolate dehydrogenase FAD-linked subunit: R2D22_23140.
Glycolate <=> Glyoxylate. Glycolate + Acceptor <=> Glyoxylate + Reduced acceptor (R00476, EC 1.1.99.14). Catalysed by glycolate dehydrogenase FAD-linked subunit: R2D22_23140.
Fumarate + Acetoacetate <=> 4-Fumarylacetoacetate. Acetoacetate + Fumarate <=> 4-Fumarylacetoacetate + H2O (R01364, EC 3.7.1.2). Catalysed by fumarylacetoacetase: fahA (R2D22_15715).
(S)-Malate <=> Glyoxylate. (S)-Malate + CoA <=> Acetyl-CoA + H2O + Glyoxylate (R00472, EC 2.3.3.9). Catalysed by malate synthase: aceB (R2D22_07400).
Pyruvate <=> Phosphoenolpyruvate. ATP + Pyruvate <=> ADP + Phosphoenolpyruvate (R00200, EC 2.7.1.40). Catalysed by pyruvate kinase: pyk (R2D22_11565), pyk (R2D22_27900).
Phosphoenolpyruvate <=> Enolpyruvoyl-2-diphospho-5'-guanosine. Phosphoenolpyruvate + GTP <=> Enolpyruvoyl-2-diphospho-5'-guanosine + Diphosphate (R12646, EC 2.7.7.105). Catalysed by 2-phospho-L-lactate/phosphoenolpyruvate guanylyltransferase: cofC.
Enolpyruvoyl-2-diphospho-5'-guanosine + 7,8-Didemethyl-8-hydroxy-5-deazariboflavin <=> Dehydro coenzyme F420-0. Enolpyruvoyl-2-diphospho-5'-guanosine + 7,8-Didemethyl-8-hydroxy-5-deazariboflavin <=> GMP + Dehydro coenzyme F420-0 (R12648, EC 2.7.8.28). Catalysed by LPPG:FO 2-phospho-L-lactate transferase: cofD.
Pyruvate <=> Acetyl-CoA. Pyruvate + CoA + NAD+ <=> Acetyl-CoA + CO2 + NADH + H+ (R00209, EC 1.2.1.104). Catalysed by pyruvate dehydrogenase E1 component subunit alpha: pdhA (R2D22_34075); pyruvate dehydrogenase E1 component: aceE (R2D22_25600), aceE (R2D22_26765); dihydrolipoyl dehydrogenase: lpdA (R2D22_18810), lpdA (R2D22_26780); pyruvate dehydrogenase E2 component (dihydrolipoyllysine-residue acetyltransferase): R2D22_34065.
L-Glutamate <=> L-Glutamine. 2 L-Glutamate + NADP+ <=> L-Glutamine + 2-Oxoglutarate + NADPH + H+ (R00114, EC 1.4.1.13). Catalysed by glutamate synthase (NADPH) large chain: gltB.
2-Oxoglutarate <=> Succinyl-CoA. 2-Oxoglutarate + CoA + NAD+ <=> Succinyl-CoA + CO2 + NADH + H+ (R08549, EC 1.2.1.105). Catalysed by dihydrolipoyl dehydrogenase: lpdA.
4-Aminobutanoate <=> Succinate semialdehyde. 4-Aminobutanoate + 2-Oxoglutarate <=> Succinate semialdehyde + L-Glutamate (R01648, EC 2.6.1.19). Catalysed by 4-aminobutyrate aminotransferase / (S)-3-amino-2-methylpropionate transaminase / 5-aminovalerate transaminase: gabT.
L-Glutamate <=> L-Glutamyl-tRNA(Glu). tRNA(Glu) + L-Glutamate + ATP <=> L-Glutamyl-tRNA(Glu) + Diphosphate + AMP (R05578, EC 6.1.1.17). Catalysed by glutamyl-tRNA synthetase: gltX (R2D22_10920).
5-Aminolevulinate <=> Porphobilinogen. 2 5-Aminolevulinate <=> Porphobilinogen + 2 H2O (R00036, EC 4.2.1.24). Catalysed by porphobilinogen synthase: hemB (R2D22_16215).
Porphobilinogen <=> Hydroxymethylbilane. 4 Porphobilinogen + H2O <=> Hydroxymethylbilane + 4 Ammonia (R00084, EC 2.5.1.61). Catalysed by hydroxymethylbilane synthase: hemC (R2D22_16225).
Uroporphyrinogen III <=> Precorrin 2. 2 S-Adenosyl-L-methionine + Uroporphyrinogen III <=> 2 S-Adenosyl-L-homocysteine + Precorrin 2 (R03194, EC 2.1.1.107). Catalysed by uroporphyrin-III C-methyltransferase / precorrin-2 dehydrogenase / sirohydrochlorin ferrochelatase: cobA (R2D22_30330).
Precorrin 2 <=> Sirohydrochlorin. Precorrin 2 + NAD+ <=> Sirohydrochlorin + NADH + H+ (R03947, EC 1.3.1.76). Catalysed by uroporphyrin-III C-methyltransferase / precorrin-2 dehydrogenase / sirohydrochlorin ferrochelatase: cobA.
3-Phospho-D-glycerate <=> 3-Phosphonooxypyruvate. 3-Phospho-D-glycerate + NAD+ <=> 3-Phosphonooxypyruvate + NADH + H+ (R01513, EC 1.1.1.95). Catalysed by D-3-phosphoglycerate dehydrogenase / 2-oxoglutarate reductase: serA (R2D22_11130).
D-Fructose 6-phosphate <=> D-Fructose 1,6-bisphosphate. Diphosphate + D-Fructose 6-phosphate <=> Orthophosphate + D-Fructose 1,6-bisphosphate (R00764, EC 2.7.1.90). Catalysed by ATP-dependent phosphofructokinase / diphosphate-dependent phosphofructokinase: R2D22_27085.
L-Serine <=> 5,10-Methylenetetrahydromethanopterin. L-Serine + 5,6,7,8-Tetrahydromethanopterin <=> 5,10-Methylenetetrahydromethanopterin + Glycine + H2O (R09099, EC 2.1.2.1). Catalysed by glycine hydroxymethyltransferase: glyA.
alpha-D-Glucose 6-phosphate <=> beta-D-Fructose 6-phosphate (R02740, EC 5.3.1.9). Catalysed by glucose-6-phosphate isomerase: pgi.
Homogentisate <=> 4-Maleylacetoacetate. Homogentisate + Oxygen <=> 4-Maleylacetoacetate (R02519, EC 1.13.11.5). Catalysed by homogentisate 1,2-dioxygenase: hmgA (R2D22_29455).
Formate <=> CO2. Formate + NAD+ <=> H+ + CO2 + NADH (R00519, EC 1.17.1.9). Catalysed by formate dehydrogenase major subunit: fdhF (R2D22_34045); formate dehydrogenase iron-sulfur subunit: R2D22_34040.
L-Aspartate 4-semialdehyde <=> (2S,4S)-4-Hydroxy-2,3,4,5-tetrahydrodipicolinate. L-Aspartate 4-semialdehyde + Pyruvate <=> (2S,4S)-4-Hydroxy-2,3,4,5-tetrahydrodipicolinate + H2O (R10147, EC 4.3.3.7). Catalysed by 4-hydroxy-tetrahydrodipicolinate synthase: dapA (R2D22_10135), dapA (R2D22_28425).
3-Oxopimeloyl-CoA <=> Glutaryl-CoA. 3-Oxopimeloyl-CoA + CoA <=> Glutaryl-CoA + Acetyl-CoA (R05586, EC 2.3.1.16). Catalysed by acetyl-CoA acyltransferase: R2D22_31445.
Urate <=> 5-Hydroxyisourate. Urate + Oxygen + H2O <=> 5-Hydroxyisourate + Hydrogen peroxide (R02106, EC 1.7.3.3). Catalysed by urate oxidase: pucL (R2D22_07520), pucL (R2D22_24110).
5-Hydroxyisourate <=> 5-Hydroxy-2-oxo-4-ureido-2,5-dihydro-1H-imidazole-5-carboxylate. 5-Hydroxyisourate + H2O <=> 5-Hydroxy-2-oxo-4-ureido-2,5-dihydro-1H-imidazole-5-carboxylate (R06601, EC 3.5.2.17). Catalysed by 5-hydroxyisourate hydrolase: uraH (R2D22_07525), uraH (R2D22_35680), uraH (R2D22_35685).
(S)-Allantoin <=> Allantoate. (S)-Allantoin + H2O <=> Allantoate (R02425, EC 3.5.2.5). Catalysed by allantoinase: allB (R2D22_07340), allB (R2D22_32545); allantoinase: puuE (R2D22_00415).
Allantoate <=> (S)-Ureidoglycolate + Urea. Allantoate + H2O <=> (S)-Ureidoglycolate + Urea (R02422, EC 3.5.3.4). Catalysed by allantoicase: alc (R2D22_07335), alc (R2D22_24395).
Urea <=> HCO3- + Ammonia. Urea + 2 H2O <=> HCO3- + 2 Ammonia (R13420, EC 3.5.1.5). Catalysed by urease subunit gamma/beta: ureA (R2D22_07775), ureA (R2D22_11050).
1,3,7-Trimethyluric acid <=> 3,6,8-Trimethylallantoin. 1,3,7-Trimethyluric acid + Oxygen + 2 H2O <=> 3,6,8-Trimethylallantoin + CO2 + Hydrogen peroxide (R07981, EC 1.7.3.3). Catalysed by urate oxidase: pucL.
O-Succinyl-L-homoserine + Hydrogen sulfide <=> L-Homocysteine + Succinate (R01288, EC 2.5.1.48). Catalysed by cystathionine gamma-synthase: R2D22_13850.
Parapyruvate <=> Pyruvate. Parapyruvate <=> 2 Pyruvate (R00008, EC 4.1.3.17). Catalysed by 4-hydroxy-4-methyl-2-oxoglutarate aldolase: ligK (R2D22_08035).
D-Glucose 1-phosphate <=> UDP-glucose. UTP + D-Glucose 1-phosphate <=> Diphosphate + UDP-glucose (R00289, EC 2.7.7.9). Catalysed by UTP--glucose-1-phosphate uridylyltransferase: galU (R2D22_21810).
4-Carboxy-4-hydroxy-2-oxoadipate <=> Pyruvate + Oxaloacetate. 4-Carboxy-4-hydroxy-2-oxoadipate <=> Oxaloacetate + Pyruvate (R00350, EC 4.1.3.17). Catalysed by 4-hydroxy-4-methyl-2-oxoglutarate aldolase: ligK.
O-Phospho-L-serine <=> L-Serine. O-Phospho-L-serine + H2O <=> L-Serine + Orthophosphate (R00582, EC 3.1.3.3). Catalysed by phosphoserine phosphatase: serB (R2D22_28865).
beta-D-Glucose <=> beta-D-Glucose 6-phosphate. ATP + beta-D-Glucose <=> ADP + beta-D-Glucose 6-phosphate (R01600, EC 2.7.1.2). Catalysed by glucokinase: R2D22_20350, R2D22_27050.
alpha-D-Glucose <=> alpha-D-Glucose 6-phosphate. ATP + alpha-D-Glucose <=> ADP + alpha-D-Glucose 6-phosphate (R01786, EC 2.7.1.2). Catalysed by glucokinase: R2D22_20350, R2D22_27050.
Butanoyl-CoA <=> Crotonoyl-CoA. Butanoyl-CoA + NADP+ <=> Crotonoyl-CoA + NADPH + H+ (R09738, EC 1.3.1.86). Catalysed by crotonyl-CoA reductase: ccrA (R2D22_06990).
2-Deoxy-5-keto-D-gluconic acid <=> 2-Deoxy-5-keto-D-gluconic acid 6-phosphate. 2-Deoxy-5-keto-D-gluconic acid + ATP <=> 2-Deoxy-5-keto-D-gluconic acid 6-phosphate + ADP (R05661, EC 2.7.1.92). Catalysed by 5-dehydro-2-deoxygluconokinase: iolC (R2D22_24015).
Cholesterol <=> Cholest-4-en-3-one. Cholesterol + Oxygen <=> Cholest-4-en-3-one + Hydrogen peroxide (R01459, EC 1.1.3.6). Catalysed by cholesterol oxidase: R2D22_34835.
(25S)-3-Oxocholest-4-en-26-oyl-CoA <=> 3-Oxocholest-4,24-dien-26-oyl-CoA. (25S)-3-Oxocholest-4-en-26-oyl-CoA + Acceptor <=> 3-Oxocholest-4,24-dien-26-oyl-CoA + Reduced acceptor (R13463, EC 1.3.99.-). Catalysed by 3-oxocholest-4-en-26-oyl-CoA dehydrogenase beta subunit: R2D22_18150, R2D22_19030.
L-Homoserine <=> O-Phospho-L-homoserine. ATP + L-Homoserine <=> ADP + O-Phospho-L-homoserine (R01771, EC 2.7.1.39). Catalysed by homoserine kinase: thrB (R2D22_11925).
O-Phospho-L-homoserine <=> L-Threonine. O-Phospho-L-homoserine + H2O <=> L-Threonine + Orthophosphate (R01466, EC 4.2.3.1). Catalysed by threonine synthase: thrC (R2D22_11930), R2D22_34575.
Androstenedione <=> Androsta-1,4-diene-3,17-dione. Androstenedione + Acceptor <=> Androsta-1,4-diene-3,17-dione + Reduced acceptor (R09884, EC 1.3.99.4). Catalysed by 3-oxosteroid 1-dehydrogenase: R2D22_27830.
3-[(3aS,4S,7aS)-7a-Methyl-1,5-dioxo-octahydro-1H-inden-4-yl]propanoate <=> 3-[(3aS,4S,7aS)-7a-Methyl-1,5-dioxo-octahydro-1H-inden-4-yl]propanoyl-CoA. ATP + 3-[(3aS,4S,7aS)-7a-Methyl-1,5-dioxo-octahydro-1H-inden-4-yl]propanoate + CoA <=> AMP + Diphosphate + 3-[(3aS,4S,7aS)-7a-Methyl-1,5-dioxo-octahydro-1H-inden-4-yl]propanoyl-CoA (R10769, EC 6.2.1.41). Catalysed by HIP---CoA ligase: R2D22_27635.
N-Succinyl-LL-2,6-diaminoheptanedioate <=> LL-2,6-Diaminoheptanedioate. N-Succinyl-LL-2,6-diaminoheptanedioate + H2O <=> Succinate + LL-2,6-Diaminoheptanedioate (R02734, EC 3.5.1.18). Catalysed by succinyl-diaminopimelate desuccinylase: dapE (R2D22_12845).
LL-2,6-Diaminoheptanedioate <=> meso-2,6-Diaminoheptanedioate (R02735, EC 5.1.1.7). Catalysed by diaminopimelate epimerase: dapF (R2D22_09895).
meso-2,6-Diaminoheptanedioate <=> L-Lysine. meso-2,6-Diaminoheptanedioate <=> L-Lysine + CO2 (R00451, EC 4.1.1.20). Catalysed by diaminopimelate decarboxylase: lysA (R2D22_11940).
7-Methyl-3-oxo-6-octenoyl-CoA <=> 5-Methylhex-4-enoyl-CoA + Acetyl-CoA. 7-Methyl-3-oxo-6-octenoyl-CoA + CoA <=> 5-Methylhex-4-enoyl-CoA + Acetyl-CoA (R08091, EC 2.3.1.16). Catalysed by acetyl-CoA acyltransferase: R2D22_31445.
5-Methyl-3-oxo-4-hexenoyl-CoA <=> 3-Methylcrotonyl-CoA. 5-Methyl-3-oxo-4-hexenoyl-CoA + CoA <=> 3-Methylcrotonyl-CoA + Acetyl-CoA (R08095, EC 2.3.1.16). Catalysed by acetyl-CoA acyltransferase: R2D22_31445.
O-Phospho-L-serine <=> 3-Phosphonooxypyruvate. O-Phospho-L-serine + 2-Oxoglutarate <=> 3-Phosphonooxypyruvate + L-Glutamate (R04173, EC 2.6.1.52). Catalysed by phosphoserine aminotransferase: serC (R2D22_20865).
2,3,4,5-Tetrahydrodipicolinate <=> (2S,4S)-4-Hydroxy-2,3,4,5-tetrahydrodipicolinate. 2,3,4,5-Tetrahydrodipicolinate + NAD+ + H2O <=> (2S,4S)-4-Hydroxy-2,3,4,5-tetrahydrodipicolinate + NADH + H+ (R04198, EC 1.17.1.8). Catalysed by 4-hydroxy-tetrahydrodipicolinate reductase: dapB (R2D22_10160).
2,3,4,5-Tetrahydrodipicolinate <=> (2S,4S)-4-Hydroxy-2,3,4,5-tetrahydrodipicolinate. 2,3,4,5-Tetrahydrodipicolinate + NADP+ + H2O <=> (2S,4S)-4-Hydroxy-2,3,4,5-tetrahydrodipicolinate + NADPH + H+ (R04199, EC 1.17.1.8). Catalysed by 4-hydroxy-tetrahydrodipicolinate reductase: dapB.
Protoanemonin <=> cis-Acetylacrylate. Protoanemonin + H2O <=> cis-Acetylacrylate (R05510, EC 3.1.1.45). Catalysed by carboxymethylenebutenolidase: R2D22_03170.
2,3,4,5-Tetrahydrodipicolinate <=> N-Succinyl-2-L-amino-6-oxoheptanedioate. Succinyl-CoA + 2,3,4,5-Tetrahydrodipicolinate + H2O <=> CoA + N-Succinyl-2-L-amino-6-oxoheptanedioate (R04365, EC 2.3.1.117). Catalysed by 2,3,4,5-tetrahydropyridine-2,6-dicarboxylate N-succinyltransferase: dapD (R2D22_28415).
cis-4-Carboxymethylenebut-2-en-4-olide <=> 2-Maleylacetate. cis-4-Carboxymethylenebut-2-en-4-olide + H2O <=> 2-Maleylacetate (R03893, EC 3.1.1.45). Catalysed by carboxymethylenebutenolidase: R2D22_03170.
Chloroacetaldehyde <=> Chloroacetic acid. Chloroacetaldehyde + NAD+ + H2O <=> Chloroacetic acid + NADH + H+ (R05286, EC 1.2.1.3). Catalysed by aldehyde dehydrogenase (NAD+): R2D22_16720.
trans-3-Chloroallyl aldehyde <=> trans-3-Chloroacrylic acid. trans-3-Chloroallyl aldehyde + H2O <=> trans-3-Chloroacrylic acid + 2 H+ (R05237, EC 1.2.1.3). Catalysed by aldehyde dehydrogenase (NAD+): R2D22_16720.
cis-3-Chloroallyl aldehyde <=> cis-3-Chloroacrylic acid. cis-3-Chloroallyl aldehyde + H2O <=> cis-3-Chloroacrylic acid + 2 H+ (R05238, EC 1.2.1.3). Catalysed by aldehyde dehydrogenase (NAD+): R2D22_16720.
Benzoylacetyl-CoA <=> Benzoyl-CoA. Benzoylacetyl-CoA + CoA <=> Benzoyl-CoA + Acetyl-CoA (R05506, EC 2.3.1.16). Catalysed by acetyl-CoA acyltransferase: R2D22_31445.
cis-2-Chloro-4-carboxymethylenebut-2-en-1,4-olide <=> 2-Chloromaleylacetate. cis-2-Chloro-4-carboxymethylenebut-2-en-1,4-olide + H2O <=> 2-Chloromaleylacetate (R05511, EC 3.1.1.45). Catalysed by carboxymethylenebutenolidase: R2D22_03170.
trans-4-Carboxymethylenebut-2-en-4-olide <=> 2-Maleylacetate. trans-4-Carboxymethylenebut-2-en-4-olide + H2O <=> 2-Maleylacetate (R06838, EC 3.1.1.45). Catalysed by carboxymethylenebutenolidase: R2D22_03170.
2,5-Dichloro-carboxymethylenebut-2-en-4-olide <=> 2,5-Dichloro-4-oxohex-2-enedioate. 2,5-Dichloro-carboxymethylenebut-2-en-4-olide + H2O <=> 2,5-Dichloro-4-oxohex-2-enedioate (R06835, EC 3.1.1.45). Catalysed by carboxymethylenebutenolidase: R2D22_03170.
Trinitrotoluene <=> 4-Hydroxylamino-2,6-dinitrotoluene. Trinitrotoluene + 2 NADPH + 2 H+ <=> 4-Hydroxylamino-2,6-dinitrotoluene + 2 NADP+ + H2O (R08014, EC 1.-.-.-). Catalysed by N-ethylmaleimide reductase: R2D22_17650.
Trinitrotoluene <=> 4-Hydroxylamino-2,6-dinitrotoluene. Trinitrotoluene + 2 NADH + 2 H+ <=> 4-Hydroxylamino-2,6-dinitrotoluene + 2 NAD+ + H2O (R08017, EC 1.-.-.-). Catalysed by N-ethylmaleimide reductase: R2D22_17650.
Trinitrotoluene <=> 2-Hydroxylamino-4,6-dinitrotoluene. Trinitrotoluene + 2 NADH + 2 H+ <=> 2-Hydroxylamino-4,6-dinitrotoluene + 2 NAD+ + H2O (R08042, EC 1.-.-.-). Catalysed by N-ethylmaleimide reductase: R2D22_17650.
5-Fluoromuconolactone <=> 2-Maleylacetate. 5-Fluoromuconolactone + H2O <=> 2-Maleylacetate + Hydrofluoric acid (R08120, EC 3.1.1.45). Catalysed by carboxymethylenebutenolidase: R2D22_03170.
4-Fluoromuconolactone <=> 2-Maleylacetate. 4-Fluoromuconolactone + H2O <=> 2-Maleylacetate + Hydrofluoric acid (R08121, EC 3.1.1.45). Catalysed by carboxymethylenebutenolidase: R2D22_03170.
2,3,5-Trichlorodienelactone <=> 2,3,5-Trichloromaleylacetate. 2,3,5-Trichlorodienelactone + H2O <=> 2,3,5-Trichloromaleylacetate (R09136, EC 3.1.1.45). Catalysed by carboxymethylenebutenolidase: R2D22_03170.
3-Chloro-2-methyldienelactone <=> 3-Chloro-2-methylmaleylacetate. 3-Chloro-2-methyldienelactone + H2O <=> 3-Chloro-2-methylmaleylacetate (R09220, EC 3.1.1.45). Catalysed by carboxymethylenebutenolidase: R2D22_03170.
2-Chloro-5-methyl-cis-dienelactone <=> 2-Chloro-5-methylmaleylacetate. 2-Chloro-5-methyl-cis-dienelactone + H2O <=> 2-Chloro-5-methylmaleylacetate (R09222, EC 3.1.1.45). Catalysed by carboxymethylenebutenolidase: R2D22_03170.
3,24-Dioxocholest-4-en-26-oyl-CoA <=> 3-Oxochol-4-en-24-oyl-CoA. 3,24-Dioxocholest-4-en-26-oyl-CoA + CoA <=> 3-Oxochol-4-en-24-oyl-CoA + Propanoyl-CoA (R13467, EC 2.3.1.16). Catalysed by acetyl-CoA acyltransferase: R2D22_31445.
3,22-Dioxochol-4-en-24-oyl-CoA <=> 3-Oxopregnene-20-carboxyl-CoA. 3,22-Dioxochol-4-en-24-oyl-CoA + CoA <=> 3-Oxopregnene-20-carboxyl-CoA + Acetyl-CoA (R13471, EC 2.3.1.16). Catalysed by acetyl-CoA acyltransferase: R2D22_31445.
3-[(3aS,4S,5R,7aS)-5-Hydroxy-7a-methyl-1-oxooctahydro-1H-inden-4-yl]-3-oxopropanoyl-CoA <=> (3aS,4S,5R,7aS)-5-Hydroxy-7a-methyl-1-oxooctahydro-1H-indene-4-carboxyl-CoA + Acetyl-CoA. 3-[(3aS,4S,5R,7aS)-5-Hydroxy-7a-methyl-1-oxooctahydro-1H-inden-4-yl]-3-oxopropanoyl-CoA + CoA <=> (3aS,4S,5R,7aS)-5-Hydroxy-7a-methyl-1-oxooctahydro-1H-indene-4-carboxyl-CoA + Acetyl-CoA (R13479, EC 2.3.1.16). Catalysed by acetyl-CoA acyltransferase: R2D22_31445.
9-Carboxy-6-methyl-3,7-dioxononanoyl-CoA <=> 7-Carboxy-4-methyl-5-oxoheptanoyl-CoA. 9-Carboxy-6-methyl-3,7-dioxononanoyl-CoA + CoA <=> 7-Carboxy-4-methyl-5-oxoheptanoyl-CoA + Acetyl-CoA (R13483, EC 2.3.1.16). Catalysed by acetyl-CoA acyltransferase: R2D22_31445.

This pathway is Microbial metabolism in diverse environments - Streptomyces solicathayae.
KEGG pathway ssli01120
Class: Pathway map

## Modules complete in this genome
Pentose phosphate pathway, oxidative phase, glucose-6P => ribulose-5P (M00006)
Pentose phosphate pathway, non-oxidative phase, fructose-6P => ribose-5P (M00007)
Assimilatory sulfate reduction, sulfate => H2S (M00176)
Phosphate acetyltransferase-acetate kinase pathway, acetyl-CoA => acetate (M00579)
